Lysine metabolism in Streptococcus agalactiae MRI Z1 211
Subsystem of AGORA2 Streptococcus agalactiae MRI Z1 211, a genome-scale metabolic model of Streptococcus agalactiae MRI Z1 211, version 2.01. It holds 6 reactions and 6 genes.

reaction | equation | compartment | EC | gene rule | PMID
ACCOALYS2: Lysine biosynthesis AAA pathway 2/AcetylCoA to Lysine | N2-Acetyl-L-aminoadipyl-delta-phosphate + NADPH → N2-Acetyl-L-aminoadipate semialdehyde + NADP+ + phosphate | cytosol | - | SAG0159_RS115670 or WP_000542448.1 | -
ACEDIPIT: Acetyl-L,L-diaminopimelate aminotransferase | 2-Oxoglutarate + N6-Acetyl-LL-2,6-diaminoheptanedioate ⇌ N Acetyl L 2 amino 6 oxopimelate + L-glutamate | cytosol | 2.6.1.- | 1154874.3.963.peg or 1154874.3.964.peg | -
CELYSOR: N2-(D-1-carboxylethyl)-L-lysine:NADP+ oxidoreductase (L-lysine-forming) | H2O + Lysopine + NADP+ ⇌ H+ + L-lysine + NADPH + Pyruvate | cytosol | - | SAG0159_RS114295 or WP_001865901.1 | -
DHDPS: dihydrodipicolinate synthase | L-Aspartate 4-semialdehyde + Pyruvate → 2,3-Dihydrodipicolinate + 2 H2O + H+ | cytosol | 4.3.3.7 | - | -
DHDPRy: dihydrodipicolinate reductase (NADPH) | 2,3-Dihydrodipicolinate + H+ + NADPH → NADP+ + 2,3,4,5-Tetrahydrodipicolinate | cytosol | 1.3.1.26 | - | -
L2A6OD2s: 2,3,4,5-Tetrahydrodipicolinate conversion to L-2-Amino-6-oxopimelate (spontaneous) | H2O + H+ + 2,3,4,5-Tetrahydrodipicolinate → L-2-Amino-6-oxopimelate | cytosol | - | - | -